Starch and sucrose metabolism in an organism or community that the file does not name
Subsystem of allOutput (diCenzo-GC/S_meliloti_pSymA_swapping), a genome-scale metabolic model of an organism or community that the file does not name. It holds 10 reactions and 8 genes.
The model file names no subsystems; reactions are grouped by the subsystem or pathway that their identifiers have in BiGG, VMH, KEGG or MetaCyc, so a group may be only a fragment of its pathway.

1. cellobiose glucohydrolase, EC 3.2.1.21
   H2O + CELB <=> 2 beta-D-Glucose  (cytosol)
   Genes: Annotated_BL225C.CDS.9853

2. gentiobiose glucohydrolase, EC 3.2.1.21
   H2O + Gentiobiose <=> 2 beta-D-Glucose  (cytosol)
   Genes: Annotated_BL225C.CDS.9853

3. salicin glucohydrolase, EC 3.2.1.21
   H2O + Salicin <=> beta-D-Glucose + SALC  (cytosol)
   Genes: Annotated_BL225C.CDS.9853

4. alpha D Glucoside glucohydrolase maltose, EC 3.2.1.20
   H2O + Maltose => 2 D-Glucose  (cytosol)
   Genes: Annotated_BL225C.CDS.9364 or Annotated_BL225C.CDS.7450

5. alpha D Glucoside glucohydrolase sucrose, EC 3.2.1.20
   H2O + Sucrose => D-Glucose + D-Fructose  (cytosol)
   Genes: Annotated_BL225C.CDS.9364 or Annotated_BL225C.CDS.7450

6. UDP-D-glucuronate carboxy-lyase, EC 4.1.1.35
   H+ + UDPglucuronate <=> CO2 + UDP-xylose  (cytosol)
   Genes: Annotated_BL225C.CDS.12933

7. Trehalose-6-phosphate phosphohydrolase, EC 3.1.3.12
   H2O + Trehalose 6-phosphate => H+ + Phosphate + TRHL  (cytosol)
   Genes: unknown gene

8. Maltose alpha-D-glucosylmutase, EC 5.4.99.16
   Maltose <=> TRHL  (cytosol)
   Genes: Annotated_BL225C.CDS.13274

9. ATP:alpha-D-glucose-1-phosphate adenyltransferase, EC 2.7.7.27
   ATP + Glucose-1-phosphate <=> PPi + ADPglucose  (cytosol)
   Genes: Annotated_BL225C.CDS.9807

10. CTP:D-glucose-1-phosphate cytidylyltransferase, EC 2.7.7.33
   Glucose-1-phosphate + CTP <=> PPi + CDP-glucose  (cytosol)
   Genes: Annotated_BL225C.CDS.13688 or Annotated_BL225C.CDS.12741

Genes: Annotated_BL225C.CDS.9853, Annotated_BL225C.CDS.9364, Annotated_BL225C.CDS.7450, Annotated_BL225C.CDS.12933, Annotated_BL225C.CDS.9807, Annotated_BL225C.CDS.13688, Annotated_BL225C.CDS.12741, Annotated_BL225C.CDS.13274